Methane metabolism - Anaplasma phagocytophilum JM
KEGG pathway apha00680
Organism: Anaplasma phagocytophilum JM (Prokaryotes > Bacteria > Alphaproteobacteria > Anaplasma)
Derived from the reference map by orthology, which does not show that the pathway is active here.
Class: Metabolism > Energy metabolism

Methane is metabolized principally by methanotrophs and methanogens in the global carbon cycle. Methanotrophs consume methane as the only source of carbon, while methanogens produce methane as a metabolic byproduct. Methylotrophs, which are microorganisms that can obtain energy for growth by oxidizing one-carbon compounds, such as methanol and methane, are situated between methanotrophs and methanogens. Methanogens can obtain energy for growth by converting a limited number of substrates to methane under anaerobic conditions. Three types of methanogenic pathways are known: CO2 to methane, methanol to methane, and acetate to methane. Methanogens use 2-mercaptoethanesulfonate (CoM; coenzyme M) as the terminal methyl carrier in methanogenesis and have four enzymes for CoM biosynthesis. Coenzyme B-Coenzyme M heterodisulfide reductase (Hdr), requiring for the final reaction steps of methanogenic pathway, is divided into two types: cytoplasmic HdrABC in most methanogens and membrane-bound HdrED in Methanosarcina species. In methanotrophs and methyltrophs methane is oxidized to form formaldehyde, which is at the diverging point for further oxidation to CO2 for energy source and assimilation for biosynthesis. There are three pathways that convert formaldehyde to C2 or C3 compounds: serine pathway, ribulose monophosphate pathway, and xylulose monophosphate pathway. The first two pathways are found in prokaryotes and the third is found in yeast. As a special case of methylotrophs, various amines can be used as carbon sources in trimethylamine metabolism.

Reactions
* Glycine => L-Serine. 5,10-Methylenetetrahydrofolate + Glycine + H2O <=> Tetrahydrofolate + L-Serine (R00945, EC 2.1.2.1). Catalysed by glycine hydroxymethyltransferase: WSQ_00755.
* 2-Phospho-D-glycerate <=> Phosphoenolpyruvate. 2-Phospho-D-glycerate <=> Phosphoenolpyruvate + H2O (R00658, EC 4.2.1.11). Catalysed by enolase 1/2/3: eno (WSQ_03295).
* Oxaloacetate => (S)-Malate. (S)-Malate + NAD+ <=> Oxaloacetate + NADH + H+ (R00342, EC 1.1.1.37). Catalysed by malate dehydrogenase: WSQ_02985.
* (2R)-3-Sulfolactate => 3-Sulfopyruvate. (2R)-3-Sulfolactate + NAD+ <=> 3-Sulfopyruvate + NADH + H+ (R07136, EC 1.1.1.37). Catalysed by malate dehydrogenase: WSQ_02985.
* Glycerone phosphate <=> D-Fructose 1,6-bisphosphate. D-Fructose 1,6-bisphosphate <=> Glycerone phosphate + D-Glyceraldehyde 3-phosphate (R01068, EC 4.1.2.13). Catalysed by fructose-bisphosphate aldolase, class I: WSQ_05880.
* D-Fructose 1,6-bisphosphate => D-Fructose 6-phosphate. D-Fructose 1,6-bisphosphate + H2O <=> D-Fructose 6-phosphate + Orthophosphate (R00762, EC 3.1.3.11). Catalysed by fructose-1,6-bisphosphatase II: glpX (WSQ_01060).
* L-Serine => 5,10-Methylenetetrahydromethanopterin. L-Serine + 5,6,7,8-Tetrahydromethanopterin <=> 5,10-Methylenetetrahydromethanopterin + Glycine + H2O (R09099, EC 2.1.2.1). Catalysed by glycine hydroxymethyltransferase: WSQ_00755.
* 2-Phospho-D-glycerate <=> 3-Phospho-D-glycerate (R01518, EC 5.4.2.12). Catalysed by 2,3-bisphosphoglycerate-independent phosphoglycerate mutase: WSQ_01890.
